Bile acid metabolism in Escherichia coli str clone D i2
Subsystem of AGORA2 Escherichia coli str clone D i2, a genome-scale metabolic model of Escherichia coli str clone D i2, version 2.01. It holds 3 reactions.

- Cholate + Nicotinamide adenine dinucleotide ⇌ 3alpha,12alpha-Dihydroxy-7-oxo-5beta-cholanate + proton + Nicotinamide adenine dinucleotide - reduced in the cytosol. 7-alpha-hydroxysteroid dehydrogenase, no gene assigned.
- Cholate [periplasm] + Nicotinamide adenine dinucleotide [cytosol] ⇌ 3alpha,12alpha-Dihydroxy-7-oxo-5beta-cholanate [periplasm] + proton [cytosol] + Nicotinamide adenine dinucleotide - reduced [cytosol]. 7-alpha hydroxysteroid dehydrogenase, NAD+ dependent, cholate specific, periplasmatic, no gene assigned.
- chenodeoxycholate [periplasm] + Nicotinamide adenine dinucleotide [cytosol] ⇌ 7-Dehydrochenodeoxycholate [periplasm] + proton [cytosol] + Nicotinamide adenine dinucleotide - reduced [cytosol]. 7-alpha hydroxysteroid dehydrogenase, NAD+ dependent, chenodeoxycholate specific, periplasmatic, no gene assigned.